SRR9275557.asm1 (Gibbons-Lab/2021_microbiome_course_data): Exchange and demand reactions
Organism: an organism or community that the file does not name
228 reactions.

Boundary reactions, cytosol, leaves the system: 2-Octaprenyl-6-hydroxyphenol; P-Cresol; Lipoate (protein bound).
Boundary reactions, extracellular space, both ways: (S)-Propane-1,2-diol; 1,5-Diaminopentane; 2,5-diketo-D-gluconate; 2-Aminoethylphosphonate; 2-Dehydro-D-gluconate; N 2 methyl 3 5 dinitrophenyl 4 methyl 3 5 dinitroaniline; 2 methylpropanoic acid; 2-Phosphoglycolate; N N bis 3 5 dinitrotolyl amine; 3 methylbutanoic acid; 3-Oxoadipate; 4-Aminobutanoate; 4-Amino-5-hydroxymethyl-2-methylpyrimidine; 4-Hydroxy-benzyl alcohol; 4-Hydroxybenzoate; Trans 4 Hydroxy L proline; 5'-deoxyribose; L-alanine-L-glutamate; Alpha L Arabinan; L-Cysteate; 3 hydroxy 5Z 8Z tetradecedienic acid; L Arabinitol; Acetoacetate; Acetaldehyde; N-Acetyl-D-glucosamine; N-Acetyl-D-mannosamine; N-Acetylneuraminate; R Acetoin; Acetamide; Adenine; 2-Oxoglutarate; Beta-Alanine; Ala L asp L; Ala L glu L; D-Alanine; L-Alanine; N-Acetyl-D-glucosamine(anhydrous)N-Acetylmuramic acid; L-Arabinose; Alpha-L-Arabinan (3 subunits); Arbutin 6-phosphate; Arbutin; L-Arginine; L-Ascorbate; L-Asparagine; Arsenite; L-Aspartate; Biotin; Benzoate; Calcium; Cellobiose; Cys Gly; Choline; Choline sulfate; N,N'-diacetylchitobiose; Citrate; Chloride; CO2; Carbon monoxide; Coenzyme A; Co2+; Creatine cytosol; L-Carnitine; Creatinine; Copper; L-Cysteine; Decanoate (n-C10:0); Dextrin; 4,5-dihydroxy-2,3-pentanedione; Deoxyribose; 1-deoxy-D-xylulose; Enterochelin; Ethanolamine; Fe2+; Iron (Fe3+); Fe(III)dicitrate; Ferrypyoverdine P putida KT2440 specific; Fe-enterobactin; Folate; Formate; N-Formimidoyl-L-glutamate; D-Fructose; L-fuculose; Fumarate; Sn-Glycero-3-phosphocholine; Sn-Glycero-3-phosphoethanolamine; Glycerophosphoglycerol; Sn-Glycero-3-phospho-1-inositol; Glycerophosphoserine; Beta D-Galactose; D-Galactose; Galactitol; D-Glucosamine; Glycolaldehyde; D-Glucose; Alpha D-glucose; D-Glucarate; L-Glutamine; L-Glutamate; Beta-1,3/1,4-glucan (Barley, n=4, Glc beta1->3,4 Glc); Beta-1,3/1,4-glucan (Barley, n=6, Glc beta1->3,4 Glc); Glutarate; Gly asn L; Gly asp L; Glycine; Gly glu L; Gly pro L C7H12N2O3; D-Glyceraldehyde; Glycine betaine; Glycerol 3-phosphate; Glycerol; Glycolate; Reduced glutathione; Guanine; H2O; Hydrogen sulfide; H+; Bicarbonate; Hexanesulfonate; L-Histidine; L-Homoserine; Hexanoate (n-C6:0); Hypoxanthine; Isobutanol; Isocitrate; L-Isoleucine; Indole 3 acetate; Myo-Inositol; Iron bound extracellular staphyloferrin A; Iron bound extracellular staphyloferrin B; Potassium; Lactose; L-Leucine; Lipoate; Laminaribiose; L-Lysine; D-Malate; L-Malate; Maltose; Maltoheptaose; Maltohexaose; Maltotriose; Maltotetraose; D-Mannose; Mannobiose (beta-1,4); Mannotriose (beta-1,4); Melibiose; Methanol; Met L ala L C8H16N2O3S; D-Methionine; L-Methionine.
Boundary reactions, extracellular space, both ways: L methionine R oxide; L Methionine S oxide; L-methionine-R-sulfoxide; L-Methionine Sulfoxide; Magnesium; S-Methyl-L-methionine; Manganese; D-Mannitol; Molybdate; Methanesulfonate; Nicotinamide; Ammonium; Nitrite; Nitrate; O2; Octanoate (n-C8:0); Ornithine; Oxalate; Phenylacetaldehyde; Phenylethyl alcohol; Phenethylamine; L-Phenylalanine; Protoheme; Phosphate; Propionate (n-C3:0); Propanoyl phosphate; Diphosphate; L-Proline; Proline-histidine-glutamine tripeptide; Putrescine; Pyoverdine P putida specific; Raffinose; D-Ribose; Riboflavin C17H20N4O6; L-Rhamnose; Sulfur; Salmochelin-S4; Salmochelin-S4-Fe-III; D-Sorbitol; Selenate; D-Serine; L-Serine; Serine-glutamine-glycine tripeptide; Shikimate; Selenite; Sulfite; Sulfate; Spermidine; Staphyloferrin A; Staphyloferrin B; Succinate; Sucrose; L-tartrate; Taurine; Tetrathionate; Thiamin; L-Threonine; Trimethylamine; 2 4 6 Trinitrotoluene; Trehalose; L-Tryptophan; Thiosulfate; L-Tyrosine; Undecaprenyl diphosphate; Undecaprenyl phosphate; Uracil; Urate; Urea; L-Valine; Xanthine; Xylotriose; D-Xylose; Xylan (4 backbone units, 1 glcur side chain); Xylobiose; Zinc.